Cardiolipin Biosynthesis CL(i-14:0/a-15:0/i-18:0/i-24:0) (SMP0061388, PW062339)

Organism: Homo sapiens
Category: Disease

Summary
Cardiolipin (CL) is an important component of the inner mitochondrial membrane where it constitutes about 20% of the total lipid composition. It is essential for the optimal function of numerous enzymes that are involved in mitochondrial energy metabolism. (Wikipedia) Cardiolipin biosynthesis occurs mainly in the mitochondria, but there also exists an alternative synthesis route for CDP-diacylglycerol that takes place in the endoplasmic reticulum. This second route may supplement this pathway. All membrane-localized enzymes are coloured dark green in the image. First, dihydroxyacetone phosphate (or glycerone phosphate) from glycolysis is used by the cytosolic enzyme glycerol-3-phosphate dehydrogenase [NAD(+)] to synthesize sn-glycerol 3-phosphate. Second, the mitochondrial outer membrane enzyme glycerol-3-phosphate acyltransferase esterifies an acyl-group to the sn-1 position of sn-glycerol 3-phosphate to form 1-acyl-sn-glycerol 3-phosphate (lysophosphatidic acid or LPA). Third, the enzyme 1-acyl-sn-glycerol-3-phosphate acyltransferase converts LPA into phosphatidic acid (PA or 1,2-diacyl-sn-glycerol 3-phosphate) by esterifying an acyl-group to the sn-2 position of the glycerol backbone. PA is then transferred to the inner mitochondrial membrane to continue cardiolipin synthesis. Fourth, magnesium-dependent phosphatidate cytidylyltransferase catalyzes the conversion of PA into CDP-diacylglycerol. Fifth, CDP-diacylglycerol--glycerol-3-phosphate 3-phosphatidyltransferase synthesizes phosphatidylglycerophosphate (PGP). Sixth, phosphatidylglycerophosphatase and protein-tyrosine phosphatase dephosphorylates PGP to form phosphatidylglycerol (PG). Last, cardiolipin synthase catalyzes the synthesis of cardiolipin by transferring a phosphatidyl group from a second CDP-diacylglycerol to PG. It requires a divalent metal cation cofactor. Newly synthesized cardiolipins undergo remodeling, a process carried out by the enzyme tafazzin. A mutated tafazzin gene disrupts this post-synthetic remodeling and causes Barth syndrome (BTHS), an X-linked human disease (PMID: 16973164). BTHS patients seem to lack acyl specificity and consequently, many potential cardiolipin species can exist (PMID: 16226238).

Reactions and transport
1. NADH + Dihydroxyacetone phosphate + Hydrogen Ion => NAD + Glycerol 3-phosphate; catalyst: Glycerol-3-phosphate dehydrogenase [NAD(+)], cytoplasmic (GPD1)
2. Isotetradecanoyl-CoA + Glycerol 3-phosphate => Coenzyme A + LPA(i-14:0/0:0); catalyst: Glycerol-3-phosphate acyltransferase 1, mitochondrial (GPAM)
3. LPA(i-14:0/0:0) + Anteisopentadecanoyl-CoA => Coenzyme A + PA(i-14:0/a-15:0); catalyst: 1-acyl-sn-glycerol-3-phosphate acyltransferase epsilon (AGPAT5)
4. Cytidine triphosphate + PA(i-14:0/a-15:0) => CDP-DG(i-14:0/a-15:0) + Pyrophosphate; catalyst: Phosphatidate cytidylyltransferase 2 (CDS2); EC 2.7.7.41
5. CDP-DG(i-14:0/a-15:0) + Glycerol 3-phosphate => Cytidine monophosphate + PGP(i-14:0/a-15:0); catalyst: CDP-diacylglycerol--glycerol-3-phosphate 3-phosphatidyltransferase, mitochondrial (PGS1); EC 2.7.8.5
6. Water + PGP(i-14:0/a-15:0) => PG(i-14:0/a-15:0) + Phosphate; catalyst: Phosphatidylglycerophosphatase and protein-tyrosine phosphatase 1 (PTPMT1)
7. CDP-DG(i-18:0/i-24:0) + PG(i-14:0/a-15:0) => Cytidine monophosphate + CL(i-14:0/a-15:0/i-18:0/i-24:0); catalyst: Cardiolipin synthase (CRLS1)

Linked pathways
Glycolysis via Dihydroxyacetone phosphate

Proteins
Phosphatidate cytidylyltransferase 2 (CDS2, O95674); Cardiolipin synthase (CRLS1, Q9UJA2); CDP-diacylglycerol--glycerol-3-phosphate 3-phosphatidyltransferase, mitochondrial (PGS1, Q32NB8); Glycerol-3-phosphate acyltransferase 1, mitochondrial (GPAM, Q9HCL2); Glycerol-3-phosphate dehydrogenase [NAD(+)], cytoplasmic (GPD1, P21695); Phosphatidylglycerophosphatase and protein-tyrosine phosphatase 1 (PTPMT1, Q8WUK0); 1-acyl-sn-glycerol-3-phosphate acyltransferase epsilon (AGPAT5, Q9NUQ2)

Metabolites
Anteisopentadecanoyl-CoA; CDP-DG(i-14:0/a-15:0); CDP-DG(i-18:0/i-24:0); CL(i-14:0/a-15:0/i-18:0/i-24:0); Coenzyme A; Cytidine monophosphate; Cytidine triphosphate; Dihydroxyacetone phosphate; Glycerol 3-phosphate; Hydrogen Ion; Isotetradecanoyl-CoA; LPA(i-14:0/0:0); NAD; NADH; PA(i-14:0/a-15:0); PG(i-14:0/a-15:0); PGP(i-14:0/a-15:0); Phosphate; Pyrophosphate; Water

References
PMID 16678169, PMID 21173190, PMID 22409430, PMID 18238778, PMID 16460752, PMID 24549054, PMID 7772607, PMID 14702039, PMID 17974005